Lactobacillus parabuchneri strain FAM23166 (Tjmoutinho/Lactobacillus): Reactions with no subsystem (part 1 of 2)
Organism: Lentilactobacillus parabuchneri
287 reactions and 216 genes.

1. N-Acyl-L-aspartate amidohydrolase (rxn00390_c), EC 3.5.1.15
   H2O + N-Acyl-L-aspartate <=> L-Aspartate + Carboxylic acid  (cytosol)
   Genes: 152331_._23_._peg_._2066

2. aminopeptidase (rxn12637_c), EC 3.4.13.18
   H2O + gly-asp-L <=> Glycine + L-Aspartate  (cytosol)
   Genes: 152331_._23_._peg_._1317

3. Gly-Phe aminopeptidase (rxn12846_c), EC 3.4.11.2
   H2O + Gly-Phe <=> Glycine + L-Phenylalanine  (cytosol)
   Genes: 152331_._23_._peg_._1317

4. aminopeptidase (rxn12641_c), EC 3.4.13.18
   H2O + L-alanylglycine <=> Glycine + L-Alanine  (cytosol)
   Genes: 152331_._23_._peg_._1317

5. Gly-Try aminopeptidase (rxn12847_c), EC 3.4.11.2
   H2O + Gly-Tyr <=> Glycine + L-Tyrosine  (cytosol)
   Genes: 152331_._23_._peg_._1317

6. aminopeptidase (rxn12646_c), EC 3.4.13.18
   H2O + Gly-Gln <=> Glycine + L-Glutamine  (cytosol)
   Genes: 152331_._23_._peg_._1317

7. Gly-Cys aminopeptidase (rxn12844_c), EC 3.4.11.2
   H2O + Gly-Cys <=> Glycine + L-Cysteine  (cytosol)
   Genes: 152331_._23_._peg_._1317

8. methionyl aminopeptidase (rxn12634_c)
   H2O + gly-glu-L <=> L-Glutamate + Glycine  (cytosol)
   Genes: 152331_._23_._peg_._1317

9. 10-Formyltetrahydrofolate:L-glutamate ligase (ADP-forming) (rxn01210_c), EC 6.3.2.12, 6.3.2.17
   ATP + L-Glutamate + 10-Formyltetrahydrofolate => ADP + Phosphate + H+ + 10-Formyl-THF-L-glutamate  (cytosol)
   Genes: (152331_._23_._peg_._2363 or 152331_._23_._peg_._2560) and (152331_._23_._peg_._2363 or 152331_._23_._peg_._2560)

10. methionyl aminopeptidase (rxn12640_c)
   H2O + ala-L-glu-L <=> L-Glutamate + L-Alanine  (cytosol)
   Genes: 152331_._23_._peg_._1317

11. 4-Hydroxy-L-glutamate:2-oxoglutarate aminotransferase (rxn02339_c), EC 2.6.1.23
   2-Oxoglutarate + 4-Hydroxy-L-glutamate <=> L-Glutamate + 4-Hydroxy-2-oxoglutarate  (cytosol)
   Genes: 152331_._23_._peg_._1358 or 152331_._23_._peg_._2387 or 152331_._23_._peg_._275 or 152331_._23_._peg_._569 or 152331_._23_._peg_._729

12. ATP:L-glutamate 1-phosphotransferase (rxn00181_c), EC 2.7.2.13
   ATP + L-Glutamate + H+ <=> ADP + L-Glutamyl 1-phosphate  (cytosol)
   Genes: 152331_._23_._peg_._2027

13. GramPositiveBiomass auto biomass (bio1)
   41.2914 ATP + 0.00793966 NAD + 0.00793966 NADP + 0.00793966 CoA + 0.00793966 FAD + 0.00793966 Pyridoxal phosphate + 0.00793966 S-Adenosyl-L-methionine + 0.261005 L-Glutamate + 0.00793966 Heme + 0.00793966 Mn2+ + 0.409331 Glycine + 0.00793966 Zn2+ + 0.267561 L-Alanine + 0.0424026 GTP + 0.323695 L-Lysine + 0.148326 L-Aspartate + 0.00793966 GSH + 0.00793966 Sulfate + 0.193398 L-Arginine + 0.0261242 CTP + 0.261005 L-Glutamine + 0.216753 L-Serine + 0.00793966 TPP + 0.00793966 Cu2+ + 0.113498 L-Methionine + 0.0282247 UTP + 0.00793966 Ca2+ + 0.0544956 L-Tryptophan + 0.176189 L-Phenylalanine + 41.257 H+ + 0.11104 L-Tyrosine + 0.056954 L-Cysteine + 0.00793966 Tetrahydrofolate + 0.00793966 Cl- + 0.34746 L-Leucine + 0.015249 dATP + 0.00793966 Putrescine + 0.0819482 L-Histidine + 0.161028 L-Proline + 0.148326 L-Asparagine + 0.00793966 Co2+ + 0.307716 L-Valine + 0.186842 L-Threonine + 0.00793966 Calomide + 0.00793966 10-Formyltetrahydrofolate + 0.00793966 K+ + 0.00793966 Riboflavin + 0.0116262 dGTP + 0.00793966 Mg + 0.00793966 Spermidine + 0.270429 L-Isoleucine + 0.00793966 5-Methyltetrahydrofolate + 0.0116262 dCTP + 0.015249 TTP + 0.00793966 Siroheme + 0.00180606 Bactoprenyl diphosphate + 0.00793966 Fe2+ + 0.00793966 fe3 + 0.00180606 tcam + 0.00793966 ACP + 0.00793966 2-Demethylmenaquinone 8 + 0.00793966 Menaquinone 8 + 0.00858713 phosphatidylethanolamine dioctadecanoyl + 0.00858713 Phosphatidylglycerol dioctadecanoyl + 0.00793966 Ubiquinone-8 + 0.00180606 Peptidoglycan polymer (n subunits) + 0.00180606 glycerol teichoic acid (n=45), linked, unsubstituted + 0.00180606 glycerol teichoic acid (n=45), linked, D-ala substituted + 0.00180606 glycerol teichoic acid (n=45), linked, glucose substituted + 0.00858713 Diisoheptadecanoylphosphatidylethanolamine + 0.00858713 Dianteisoheptadecanoylphosphatidylethanolamine + 0.00858713 Diisoheptadecanoylphosphatidylglycerol + 0.00858713 Dianteisoheptadecanoylphosphatidylglycerol + 0.00180606 Stearoyllipoteichoic acid (n=24), linked, unsubstituted + 0.00180606 Isoheptadecanoyllipoteichoic acid (n=24), linked, unsubstituted + 0.00180606 Anteisoheptadecanoyllipoteichoic acid (n=24), linked, unsubstituted + 0.00180606 Stearoyllipoteichoic acid (n=24), linked, glucose substituted + 0.00180606 Isoheptadecanoyllipoteichoic acid (n=24), linked, glucose substituted + 0.00180606 Anteisoheptadecanoyllipoteichoic acid (n=24), linked, glucose substituted + 0.00180606 Stearoyllipoteichoic acid (n=24), linked, N-acetyl-D-glucosamine + 0.00180606 Isoheptadecanoyllipoteichoic acid (n=24), linked, N-acetyl-D-glucosamine + 0.00180606 Anteisoheptadecanoyllipoteichoic acid (n=24), linked, N-acetyl-D-glucosamine + 0.00180606 Stearoyllipoteichoic acid (n=24), linked, D-alanine substituted + 0.00180606 Isoheptadecanoyllipoteichoic acid (n=24), linked, D-alanine substituted + 0.00180606 Anteisoheptadecanoyllipoteichoic acid (n=24), linked, D-alanine substituted + 0.00858713 Stearoylcardiolipin (B. subtilis) + 0.00858713 Isoheptadecanoylcardiolipin (B. subtilis) + 0.00858713 Anteisoheptadecanoylcardiolipin (B. subtilis) + Protein biosynthesis + DNA replication + RNA transcription => 45.354 H2O + 41.257 ADP + 41.2491 Phosphate + 0.184897 PPi + 0.00793966 Dimethylbenzimidazole + 0.00793966 Cobinamide + Biomass + 0.00793966 apo-ACP + 0.00722423 Peptidoglycan polymer (n-1 subunits)  (cytosol)

14. Teichoic acid (glucose substituted) export (rxn10195_c), EC 3.6.3.40
   Prenol-45n teichoic acid-glucose substituted + Peptidoglycan polymer (n-1 subunits) <=> H+ + Undecaprenylphosphate + glycerol teichoic acid (n=45), linked, glucose substituted  (cytosol)
   Genes: 152331_._23_._peg_._2052 and 152331_._23_._peg_._2450

15. Teichoic acid (unsubstituted) export (rxn10194_c), EC 3.6.3.40
   Prenol-45n teichoic acid + Peptidoglycan polymer (n-1 subunits) <=> H+ + Undecaprenylphosphate + glycerol teichoic acid (n=45), linked, unsubstituted  (cytosol)
   Genes: 152331_._23_._peg_._2052 and 152331_._23_._peg_._2450

16. Teichoic acid (D-alanine substituted) export (rxn10196_c), EC 3.6.3.40
   Prenol-45n teichoic acid-alanine substituted + Peptidoglycan polymer (n-1 subunits) <=> H+ + Undecaprenylphosphate + glycerol teichoic acid (n=45), linked, D-ala substituted  (cytosol)
   Genes: 152331_._23_._peg_._2052 and 152331_._23_._peg_._2450

17. Peptidoglycan subunit synthesis (rxn10199_c)
   Undecaprenyl-diphospho-N-acetylmuramoyl--N-acetylglucosamine-L-ala-D-glu-meso-2-6-diaminopimeloyl-D-ala-D-ala + Peptidoglycan polymer (n-1 subunits) <=> Bactoprenyl diphosphate + Peptidoglycan polymer (n subunits)  (cytosol)
   Genes: 152331_._23_._peg_._2197 or 152331_._23_._peg_._2383

18. methionyl aminopeptidase (rxn12644_c)
   H2O + ala-L-Thr-L <=> L-Alanine + L-Threonine  (cytosol)
   Genes: 152331_._23_._peg_._1317

19. aminopeptidase (rxn12639_c), EC 3.4.13.18
   H2O + Ala-Gln <=> L-Alanine + L-Glutamine  (cytosol)
   Genes: 152331_._23_._peg_._1317

20. aminopeptidase (rxn12633_c), EC 3.4.13.18
   H2O + ala-L-asp-L <=> L-Alanine + L-Aspartate  (cytosol)
   Genes: 152331_._23_._peg_._1317

21. aminopeptidase (rxn12642_c), EC 3.4.13.18
   H2O + Ala-His <=> L-Alanine + L-Histidine  (cytosol)
   Genes: 152331_._23_._peg_._1317

22. methionyl aminopeptidase (rxn12636_c)
   H2O + H+ + met-L-ala-L <=> L-Alanine + L-Methionine  (cytosol)
   Genes: 152331_._23_._peg_._1317

23. aminopeptidase (rxn12635_c), EC 3.4.13.18
   H2O + Gly-Met <=> Glycine + L-Methionine  (cytosol)
   Genes: 152331_._23_._peg_._1317

24. Gly-Leu aminopeptidase (rxn12845_c), EC 3.4.11.2
   H2O + Gly-Leu <=> Glycine + L-Leucine  (cytosol)
   Genes: 152331_._23_._peg_._1317

25. Glycodeoxycholate amidohydrolase (rxn03094_c), EC 3.5.1.24
   H2O + Glycodeoxycholate <=> Glycine + Deoxycholate  (cytosol)
   Genes: 152331_._23_._peg_._105 or 152331_._23_._peg_._2456

26. methionyl aminopeptidase (rxn12645_c)
   H2O + gly-asn-L <=> Glycine + L-Asparagine  (cytosol)
   Genes: 152331_._23_._peg_._1317

27. Taurodeoxycholate amidohydrolase (rxn03095_c), EC 3.5.1.24
   H2O + Taurodeoxycholate <=> Taurine + Deoxycholate  (cytosol)
   Genes: 152331_._23_._peg_._105 or 152331_._23_._peg_._2456

28. L-Histidinol:NAD+ oxidoreductase (rxn00859_c), EC 1.1.1.23
   H2O + 2 NAD + L-Histidinol <=> 2 NADH + 3 H+ + L-Histidine  (cytosol)
   Genes: 152331_._23_._peg_._260

29. thiazole phosphate synthesis (rxn09310_c)
   ATP + L-Tyrosine + L-Cysteine + 1-deoxy-D-xylulose5-phosphate => H2O + CO2 + PPi + AMP + L-Alanine + 2 H+ + 4-Methyl-5--2-phosphoethyl-thiazole + 4-Hydroxy-benzylalcohol  (cytosol)
   Genes: 152331_._23_._peg_._201

30. O-Succinyl-L-homoserine succinate-lyase (adding cysteine) (rxn01816_c), EC 2.5.1.48
   Succinate + H+ + Cystathionine <=> L-Cysteine + O-Succinyl-L-homoserine  (cytosol)
   Genes: 152331_._23_._peg_._254

31. O-Acylcarnitine acylhydrolase (rxn06062_c), EC 3.1.1.28
   H2O + O-Acylcarnitine <=> Carboxylic acid + H+ + Carnitine  (cytosol)
   Genes: 152331_._23_._peg_._1343 or 152331_._23_._peg_._907

32. rxn07056 (rxn07056_c), EC 3.5.1.1, 3.5.1.12, 3.5.1.19
   H2O + Amide <=> NH3 + Carboxylic acid  (cytosol)
   Genes: 152331_._23_._peg_._394 or 152331_._23_._peg_._692

33. isohexadecanoyl-lipoteichoic acid synthesis (n=24), linked, unsubstituted (rxn10297_c), EC 2.7.8.12
   24 CDPglycerol + Diglucosyl-1,2 diisohexadecanoylglycerol <=> 24 CMP + 24 H+ + Isohexadecanoyllipoteichoic acid (n=24), linked, unsubstituted  (cytosol)
   Genes: 152331_._23_._peg_._2449

34. isohexadecanoyl-lipoteichoic acid synthesis (n=24), unlinked, D-alanine substituted (rxn10324_c)
   24 ATP + 24 D-Alanine + Isohexadecanoyllipoteichoic acid (n=24), linked, unsubstituted => 24 PPi + 24 AMP + 48 H+ + Isohexadecanoyllipoteichoic acid (n=24), linked, D-alanine substituted  (cytosol)
   Genes: 152331_._23_._peg_._806

35. (S,S)-Butane-2,3-diol:NAD+ oxidoreductase (rxn02632_c)
   NAD + (S,S)-2,3-Butanediol <=> NADH + H+ + (S)-Acetoin  (cytosol)
   Genes: 152331_._23_._peg_._1138

36. [Acyl-carrier-protein] acetyltransferase (rxn05457_c)
   CoA + Myristoyl-ACP <=> Myristoyl-CoA + ACP  (cytosol)
   Genes: 152331_._23_._peg_._1671

37. stearyl-ACP:[acyl-carrier-protein] transferase (rxn05459_c), EC 2.3.1.3
   CoA + H+ + Octodecanoyl-ACP <=> strcoa + ACP  (cytosol)
   Genes: 152331_._23_._peg_._1671

38. 13-methyl-tetra-decanoyl-ACP:[acyl-carrier-protein] transferase (rxn05453_c), EC 2.3.1.0
   CoA + 2 H+ + 13-methyl-tetra-decanoyl-ACP <=> fa3coa + ACP  (cytosol)
   Genes: 152331_._23_._peg_._1671

39. 2-methylbutanoyl-CoA:[acyl-carrier-protein] transferase (rxn05358_c), EC 2.3.1.0
   2-Methylbutyryl-CoA + ACP <=> CoA + H+ + 2-methylbutyryl-ACP  (cytosol)
   Genes: 152331_._23_._peg_._1671

40. 4-methyl-3-oxo-hexanoyl-ACP:malonyl-[acyl-carrier-protein] C-acyltransferase (decarboxylating) (rxn05359_c), EC 2.3.1.0
   Malonyl-acyl-carrierprotein- + 2-methylbutyryl-ACP => CO2 + ACP + 4-methyl-3-oxo-hexanoyl-ACP  (cytosol)
   Genes: 152331_._23_._peg_._1669 and 152331_._23_._peg_._1673

41. 2-methylpropionyl-CoA:[acyl-carrier-protein] transferase (rxn05408_c), EC 2.3.1.0
   Isobutyryl-CoA + ACP <=> CoA + H+ + isobutyryl-ACP  (cytosol)
   Genes: 152331_._23_._peg_._1671

42. 2-methylpropionyl-ACP:malonyl-[acyl-carrier-protein] C-acyltransferase (decarboxylating) (rxn05409_c), EC 2.3.1.0
   Malonyl-acyl-carrierprotein- + isobutyryl-ACP => CO2 + ACP + 4-methyl-3-oxo-pentanoyl-ACP  (cytosol)
   Genes: 152331_._23_._peg_._1669 and 152331_._23_._peg_._1673

43. 14-methyl-hexa-decanoyl-ACP:[acyl-carrier-protein] transferase (rxn05452_c), EC 2.3.1.0
   CoA + 2 H+ + 14-methyl-hexa-decanoyl-ACP <=> fa12coa + ACP  (cytosol)
   Genes: 152331_._23_._peg_._1671

44. anteisoheptadecanoyl-glycerol-3-phosphate O-acyltransferase (rxn10206_c), EC 2.3.1.15
   Glycerol-3-phosphate + fa12coa => CoA + 1-anteisoheptadecanoyl-sn-glycerol 3-phosphate  (cytosol)

45. anteisoheptadecanoyl-1-acylglycerol-3-phosphate O-acyltransferase (rxn10215_c), EC 2.3.1.51
   fa12coa + 1-anteisoheptadecanoyl-sn-glycerol 3-phosphate => CoA + H+ + 1,2-dianteisoheptadecanoyl-sn-glycerol 3-phosphate  (cytosol)

46. anteisoheptadecanoyl-Diacylglycerol kinase (rxn10254_c), EC 2.7.1.107
   ATP + 1,2-Dianteisoheptadecanoyl-sn-glycerol <=> ADP + 1,2-dianteisoheptadecanoyl-sn-glycerol 3-phosphate  (cytosol)
   Genes: 152331_._23_._peg_._2442

47. anteisoheptadecanoyl-phosphatidate cytidylyltransferase (rxn10221_c), EC 2.7.7.41
   CTP + 1,2-dianteisoheptadecanoyl-sn-glycerol 3-phosphate <=> PPi + H+ + CDP-1,2-dianteisoheptadecanoylglycerol  (cytosol)
   Genes: 152331_._23_._peg_._2482

48. anteisoheptadecanoyl-CDPdiacylglycerol:sn-glycerol-3-phosphate 3-phosphatidyltransferase (rxn10260_c), EC 2.7.8.5
   Glycerol-3-phosphate + CDP-1,2-dianteisoheptadecanoylglycerol <=> CMP + Dianteisoheptadecanoylphosphatidylglycerophosphate  (cytosol)
   Genes: 152331_._23_._peg_._2547

49. anteisoheptadecanoyl-Phosphatidylglycerophosphate phosphohydrolase (rxn10266_c), EC 3.1.3.27
   H2O + Dianteisoheptadecanoylphosphatidylglycerophosphate => Phosphate + H+ + Dianteisoheptadecanoylphosphatidylglycerol  (cytosol)

50. anteisoheptadecanoyl-cardiolipin synthase (rxn10338_c)
   2 Dianteisoheptadecanoylphosphatidylglycerol => Glycerol + Anteisoheptadecanoylcardiolipin (B. subtilis)  (cytosol)

51. Glycerophosphodiester phosphodiesterase (Glycerophosphoglycerol) (rxn08669_c), EC 3.1.4.46
   H2O + Glycerophosphoglycerol <=> H+ + Glycerol-3-phosphate + Glycerol  (cytosol)
   Genes: 152331_._23_._peg_._1069 or 152331_._23_._peg_._2258 or 152331_._23_._peg_._774 or 152331_._23_._peg_._784

52. isopentadecanoyl-CDPdiacylglycerol:sn-glycerol-3-phosphate 3-phosphatidyltransferase (rxn10262_c), EC 2.7.8.5
   Glycerol-3-phosphate + CDP-1,2-diisopentadecanoylglycerol <=> CMP + Diisopentadecanoylphosphatidylglycerophosphate  (cytosol)
   Genes: 152331_._23_._peg_._2547

53. anteisopentadecanoyl-CDPdiacylglycerol:sn-glycerol-3-phosphate 3-phosphatidyltransferase (rxn10263_c), EC 2.7.8.5
   Glycerol-3-phosphate + CDP-1,2-dianteisopentadecanoylglycerol <=> CMP + Dianteisopentadecanoylphosphatidylglycerophosphate  (cytosol)
   Genes: 152331_._23_._peg_._2547

54. Phosphatidylglycerol synthase (n-C16:0) (rxn09111_c), EC 2.7.8.5
   Glycerol-3-phosphate + CDP-1,2-dihexadecanoylglycerol <=> CMP + Phosphatidylglycerophosphate dihexadecanoyl  (cytosol)
   Genes: 152331_._23_._peg_._2547

55. Phosphatidylglycerol synthase (n-C18:1) (rxn09114_c), EC 2.7.8.5
   Glycerol-3-phosphate + CDP-1,2-dioctadec-11-enoylglycerol <=> CMP + Phosphatidylglycerophosphate dioctadec-11-enoyl  (cytosol)
   Genes: 152331_._23_._peg_._2547

56. isohexadecanoyl-CDPdiacylglycerol:sn-glycerol-3-phosphate 3-phosphatidyltransferase (rxn10264_c), EC 2.7.8.5
   Glycerol-3-phosphate + CDP-1,2-diisohexadecanoylglycerol <=> CMP + Diisohexadecanoylphosphatidylglycerophosphate  (cytosol)
   Genes: 152331_._23_._peg_._2547

57. Phosphatidylglycerol synthase (n-C18:0) (rxn09113_c), EC 2.7.8.5
   Glycerol-3-phosphate + CDP-1,2-dioctadecanoylglycerol <=> CMP + Phosphatidylglycerophosphate dioctadecanoyl  (cytosol)
   Genes: 152331_._23_._peg_._2547

58. Phosphatidylglycerol synthase (n-C14:1) (rxn09110_c), EC 2.7.8.5
   Glycerol-3-phosphate + CDP-1,2-ditetradec-7-enoylglycerol <=> CMP + Phosphatidylglycerophosphate ditetradec-7-enoyl  (cytosol)
   Genes: 152331_._23_._peg_._2547

59. Phosphatidylglycerol synthase (n-C14:0) (rxn09109_c), EC 2.7.8.5
   Glycerol-3-phosphate + CDP-1,2-ditetradecanoylglycerol <=> CMP + Phosphatidylglycerophosphate ditetradecanoyl  (cytosol)
   Genes: 152331_._23_._peg_._2547

60. isoheptadecanoyl-CDPdiacylglycerol:sn-glycerol-3-phosphate 3-phosphatidyltransferase (rxn10259_c), EC 2.7.8.5
   Glycerol-3-phosphate + CDP-1,2-diisoheptadecanoylglycerol <=> CMP + Diisoheptadecanoylphosphatidylglycerophosphate  (cytosol)
   Genes: 152331_._23_._peg_._2547

61. isoheptadecanoyl-Phosphatidylglycerophosphate phosphohydrolase (rxn10265_c), EC 3.1.3.27
   H2O + Diisoheptadecanoylphosphatidylglycerophosphate => Phosphate + H+ + Diisoheptadecanoylphosphatidylglycerol  (cytosol)

62. isoheptadecanoyl-cardiolipin synthase (rxn10337_c)
   2 Diisoheptadecanoylphosphatidylglycerol => Glycerol + Isoheptadecanoylcardiolipin (B. subtilis)  (cytosol)

63. isotetradecanoyl-CDPdiacylglycerol:sn-glycerol-3-phosphate 3-phosphatidyltransferase (rxn10261_c), EC 2.7.8.5
   Glycerol-3-phosphate + CDP-1,2-diisotetradecanoylglycerol <=> CMP + Diisotetradecanoylphosphatidylglycerophosphate  (cytosol)
   Genes: 152331_._23_._peg_._2547

64. Phosphatidylglycerol synthase (n-C12:0) (rxn09108_c), EC 2.7.8.5
   Glycerol-3-phosphate + CDP-1,2-didodecanoylglycerol <=> CMP + Phosphatidylglycerophosphate didodecanoyl  (cytosol)
   Genes: 152331_._23_._peg_._2547

65. Phosphatidylglycerol synthase (n-C16:1) (rxn09112_c), EC 2.7.8.5
   Glycerol-3-phosphate + CDP-1,2-dihexadec-9-enoylglycerol <=> CMP + Phosphatidylglycerophosphate dihexadec-9-enoyl  (cytosol)
   Genes: 152331_._23_._peg_._2547

66. isoheptadecanoyl-glycerol-3-phosphate O-acyltransferase (rxn10205_c), EC 2.3.1.15
   Glycerol-3-phosphate + fa11coa => CoA + 1-isoheptadecanoyl-sn-glycerol 3-phosphate  (cytosol)

67. isoheptadecanoyl-1-acylglycerol-3-phosphate O-acyltransferase (rxn10214_c), EC 2.3.1.51
   fa11coa + 1-isoheptadecanoyl-sn-glycerol 3-phosphate => CoA + H+ + 1,2-diisoheptadecanoyl-sn-glycerol 3-phosphate  (cytosol)

68. isoheptadecanoyl-Diacylglycerol kinase (rxn10253_c), EC 2.7.1.107
   ATP + 1,2-Diisoheptadecanoyl-sn-glycerol <=> ADP + 1,2-diisoheptadecanoyl-sn-glycerol 3-phosphate  (cytosol)
   Genes: 152331_._23_._peg_._2442

69. isoheptadecanoyl-phosphatidate cytidylyltransferase (rxn10220_c), EC 2.7.7.41
   CTP + 1,2-diisoheptadecanoyl-sn-glycerol 3-phosphate <=> PPi + H+ + CDP-1,2-diisoheptadecanoylglycerol  (cytosol)
   Genes: 152331_._23_._peg_._2482

70. isoheptadecanoyl-CDPdiacylglycerol-serine O-phosphatidyltransferase (rxn10226_c), EC 2.7.8.8
   L-Serine + CDP-1,2-diisoheptadecanoylglycerol => CMP + 2 H+ + Diisoheptadecanoylphosphatidylserine  (cytosol)

71. isoheptadecanoyl-phosphatidylserine decarboxylase (rxn10232_c), EC 4.1.1.65
   2 H+ + Diisoheptadecanoylphosphatidylserine => CO2 + Diisoheptadecanoylphosphatidylethanolamine  (cytosol)

72. Lysophospholipase L2 (2-acylglycerophosphotidate, n-C18:0) (rxn08822_c), EC 3.1.1.5
   2 H+ + Glycerol-3-phosphate + ocdca => H2O + 2-octadecanoyl-sn-glycerol 3-phosphate  (cytosol)

73. Phospholipase A1 (phosphatidate, n-C18:0) (periplasm) (rxn09128_c), EC 3.1.1.32
   H+ + ocdca + 2-octadecanoyl-sn-glycerol 3-phosphate => H2O + 1,2-dioctadecanoyl-sn-glycerol 3-phosphate  (cytosol)

74. CDP-diacylglycerol synthetase (n-C18:0) (rxn08311_c), EC 2.7.7.41
   CTP + 1,2-dioctadecanoyl-sn-glycerol 3-phosphate <=> PPi + H+ + CDP-1,2-dioctadecanoylglycerol  (cytosol)
   Genes: 152331_._23_._peg_._2482

75. diacylglycerol kinase (n-C18:0) (rxn08299_c), EC 2.7.1.107
   ATP + 1,2-Diacyl-sn-glycerol dioctadecanoyl <=> ADP + 1,2-dioctadecanoyl-sn-glycerol 3-phosphate  (cytosol)
   Genes: 152331_._23_._peg_._2442

76. anteisoheptadecanoyl-CDPdiacylglycerol-serine O-phosphatidyltransferase (rxn10227_c), EC 2.7.8.8
   L-Serine + CDP-1,2-dianteisoheptadecanoylglycerol => CMP + 2 H+ + Dianteisoheptadecanoylphosphatidylserine  (cytosol)

77. anteisoheptadecanoyl-phosphatidylserine decarboxylase (rxn10233_c), EC 4.1.1.65
   2 H+ + Dianteisoheptadecanoylphosphatidylserine => CO2 + Dianteisoheptadecanoylphosphatidylethanolamine  (cytosol)

78. 12-methyl-tetra-decanoyl-ACP:[acyl-carrier-protein] transferase (rxn05451_c), EC 2.3.1.0
   CoA + 2 H+ + 12-methyl-tetra-decanoyl-ACP <=> fa4coa + ACP  (cytosol)
   Genes: 152331_._23_._peg_._1671

79. 12-methyl-tridecanoyl-ACP:[acyl-carrier-protein] transferase (rxn05455_c), EC 2.3.1.0
   CoA + 2 H+ + 12-methyl-tridecanoyl-ACP <=> fa1coa + ACP  (cytosol)
   Genes: 152331_._23_._peg_._1671

80. 15-methyl-hexa-decanoyl-ACP:[acyl-carrier-protein] transferase (rxn05454_c), EC 2.3.1.0
   CoA + 2 H+ + 15-methyl-hexa-decanoyl-ACP <=> fa11coa + ACP  (cytosol)
   Genes: 152331_._23_._peg_._1671

81. 14-methyl-pentadecanoyl-ACP:[acyl-carrier-protein] transferase (rxn05456_c), EC 2.3.1.0
   CoA + 2 H+ + 14-methyl-pentadecanoyl-ACP <=> fa6coa + ACP  (cytosol)
   Genes: 152331_._23_._peg_._1671

82. 3-methylbutanoyl-CoA:[acyl-carrier-protein] transferase (rxn05383_c), EC 2.3.1.0
   Isovaleryl-CoA + ACP <=> CoA + H+ + isovaleryl-ACP  (cytosol)
   Genes: 152331_._23_._peg_._1671

83. 3-methylbutanoyl-ACP:malonyl-[acyl-carrier-protein] C-acyltransferase (decarboxylating) (rxn05384_c), EC 2.3.1.0
   Malonyl-acyl-carrierprotein- + isovaleryl-ACP => CO2 + ACP + 5-methyl-3-oxo-hexanoyl-ACP  (cytosol)
   Genes: 152331_._23_._peg_._1669 and 152331_._23_._peg_._1673

84. 5-methyl-3-oxo-hexanoyl-ACP:NADP+ oxidoreductase (rxn05385_c), EC 1.1.1.0
   NADPH + H+ + 5-methyl-3-oxo-hexanoyl-ACP => NADP + 5-methyl-3-hydroxy-hexanoyl-ACP  (cytosol)

85. 5-methyl-3-hydroxy-hexanoyl-ACP hydro-lyase (rxn05386_c), EC 4.2.1.0
   5-methyl-3-hydroxy-hexanoyl-ACP => H2O + 5-methyl-trans-hex-2-enoyl-ACP  (cytosol)

86. 5-methyl-trans-hex-2-enoyl-ACP:NAD+ oxidoreductase (A-specific) (rxn05439_c), EC 1.3.1.0
   NADH + H+ + 5-methyl-trans-hex-2-enoyl-ACP => NAD + 5-methyl-hexanoyl-ACP  (cytosol)
   Genes: 152331_._23_._peg_._1679

87. 5-methyl-hexanoyl-ACP:malonyl-[acyl-carrier-protein] C-acyltransferase (decarboxylating) (rxn05388_c), EC 2.3.1.0
   Malonyl-acyl-carrierprotein- + 5-methyl-hexanoyl-ACP => CO2 + ACP + 7-methyl-3-oxo-octanoyl-ACP  (cytosol)
   Genes: 152331_._23_._peg_._1669 and 152331_._23_._peg_._1673

88. 7-methyl-3-oxo-octanoyl-ACP:NADP+ oxidoreductase (rxn05389_c), EC 1.1.1.0
   NADPH + H+ + 7-methyl-3-oxo-octanoyl-ACP => NADP + 7-methyl-3-hydroxy-octanoyl-ACP  (cytosol)

89. 7-methyl-3-hydroxy-octanoyl-ACP hydro-lyase (rxn05390_c), EC 4.2.1.0
   7-methyl-3-hydroxy-octanoyl-ACP => H2O + 7-methyl-trans-oct-2-enoyl-ACP  (cytosol)

90. 7-methyl-trans-oct-2-enoyl-ACP:NAD+ oxidoreductase (A-specific) (rxn05440_c), EC 1.3.1.0
   NADH + H+ + 7-methyl-trans-oct-2-enoyl-ACP => NAD + 7-methyl-octanoyl-ACP  (cytosol)
   Genes: 152331_._23_._peg_._1679

91. 7-methyl-octanoyl-ACP:malonyl-[acyl-carrier-protein] C-acyltransferase (decarboxylating) (rxn05392_c), EC 2.3.1.0
   Malonyl-acyl-carrierprotein- + 7-methyl-octanoyl-ACP => CO2 + ACP + 9-methyl-3-oxo-decanoyl-ACP  (cytosol)
   Genes: 152331_._23_._peg_._1669 and 152331_._23_._peg_._1673

92. 9-methyl-3-oxo-decanoyl-ACP:NADP+ oxidoreductase (rxn05393_c), EC 1.1.1.0
   NADPH + H+ + 9-methyl-3-oxo-decanoyl-ACP => NADP + 9-methyl-3-hydroxy-decanoyl-ACP  (cytosol)

93. 9-methyl-3-hydroxy-decanoyl-ACP hydro-lyase (rxn05394_c), EC 4.2.1.0
   9-methyl-3-hydroxy-decanoyl-ACP => H2O + 9-methyl-trans-dec-2-enoyl-ACP  (cytosol)

94. 9-methyl-trans-dec-2-enoyl-ACP:NAD+ oxidoreductase (A-specific) (rxn05441_c), EC 1.3.1.0
   NADH + H+ + 9-methyl-trans-dec-2-enoyl-ACP => NAD + 9-methyl-decanoyl-ACP  (cytosol)
   Genes: 152331_._23_._peg_._1679

95. 9-methyl-decanoyl-ACP:malonyl-[acyl-carrier-protein] C-acyltransferase (decarboxylating) (rxn05396_c), EC 2.3.1.0
   Malonyl-acyl-carrierprotein- + 9-methyl-decanoyl-ACP => CO2 + ACP + 11-methyl-3-oxo-dodecanoyl-ACP  (cytosol)
   Genes: 152331_._23_._peg_._1669 and 152331_._23_._peg_._1673

96. 11-methyl-3-oxo-dodecanoyl-ACP:NADP+ oxidoreductase (rxn05397_c), EC 1.1.1.0
   NADPH + H+ + 11-methyl-3-oxo-dodecanoyl-ACP => NADP + 11-methyl-3-hydroxy-dodecanoyl-ACP  (cytosol)

97. 11-methyl-3-hydroxy-dodecanoyl-ACP hydro-lyase (rxn05398_c), EC 4.2.1.0
   11-methyl-3-hydroxy-dodecanoyl-ACP => H2O + 11-methyl-trans-dodec-2-enoyl-ACP  (cytosol)

98. 11-methyl-trans-dodec-2-enoyl-ACP:NAD+ oxidoreductase (A-specific) (rxn05442_c), EC 1.3.1.0
   NADH + H+ + 11-methyl-trans-dodec-2-enoyl-ACP => NAD + 11-methyl-dodecanoyl-ACP  (cytosol)
   Genes: 152331_._23_._peg_._1679

99. 11-methyl-dodecanoyl-ACP:malonyl-[acyl-carrier-protein] C-acyltransferase (decarboxylating) (rxn05400_c), EC 2.3.1.0
   Malonyl-acyl-carrierprotein- + 11-methyl-dodecanoyl-ACP => CO2 + ACP + 13-methyl-3-oxo-tetra-decanoyl-ACP  (cytosol)
   Genes: 152331_._23_._peg_._1669 and 152331_._23_._peg_._1673

100. 13-methyl-3-oxo-tetra-decanoyl-ACP:NADP+ oxidoreductase (rxn05401_c), EC 1.1.1.0
   NADPH + H+ + 13-methyl-3-oxo-tetra-decanoyl-ACP => NADP + 13-methyl-3-hydroxy-tetra-decanoyl-ACP  (cytosol)

101. 13-methyl-3-hydroxy-tetra-decanoyl-ACP hydro-lyase (rxn05402_c), EC 4.2.1.0
   13-methyl-3-hydroxy-tetra-decanoyl-ACP => H2O + 13-methyl-trans-tetra-dec-2-enoyl-ACP  (cytosol)

102. 13-methyl-trans-tetra-dec-2-enoyl-ACP:NAD+ oxidoreductase (A-specific) (rxn05443_c), EC 1.3.1.0
   NADH + H+ + 13-methyl-trans-tetra-dec-2-enoyl-ACP => NAD + 13-methyl-tetra-decanoyl-ACP  (cytosol)
   Genes: 152331_._23_._peg_._1679

103. 13-methyl-tetra-decanoyl-ACP:malonyl-[acyl-carrier-protein] C-acyltransferase (decarboxylating) (rxn05404_c), EC 2.3.1.0
   Malonyl-acyl-carrierprotein- + 13-methyl-tetra-decanoyl-ACP => CO2 + ACP + 15-methyl-3-oxo-hexa-decanoyl-ACP  (cytosol)
   Genes: 152331_._23_._peg_._1669 and 152331_._23_._peg_._1673

104. 15-methyl-3-oxo-hexa-decanoyl-ACP:NADP+ oxidoreductase (rxn05405_c), EC 1.1.1.0
   NADPH + H+ + 15-methyl-3-oxo-hexa-decanoyl-ACP => NADP + 15-methyl-3-hydroxy-hexa-decanoyl-ACP  (cytosol)

105. 15-methyl-3-hydroxy-hexa-decanoyl-ACP hydro-lyase (rxn05406_c), EC 4.2.1.0
   15-methyl-3-hydroxy-hexa-decanoyl-ACP => H2O + 15-methyl-trans-hexa-dec-2-enoyl-ACP  (cytosol)

106. 15-methyl-trans-hexa-dec-2-enoyl-ACP:NAD+ oxidoreductase (A-specific) (rxn05444_c), EC 1.3.1.0
   NADH + H+ + 15-methyl-trans-hexa-dec-2-enoyl-ACP => NAD + 15-methyl-hexa-decanoyl-ACP  (cytosol)
   Genes: 152331_._23_._peg_._1679

107. 4-methyl-3-oxo-hexanoyl-ACP:NADP+ oxidoreductase (rxn05360_c), EC 1.1.1.0
   NADPH + H+ + 4-methyl-3-oxo-hexanoyl-ACP => NADP + 4-methyl-3-hydroxy-hexanoyl-ACP  (cytosol)

108. 4-methyl-3-hydroxy-hexanoyl-ACP hydro-lyase (rxn05361_c), EC 4.2.1.0
   4-methyl-3-hydroxy-hexanoyl-ACP => H2O + 4-methyl-trans-hex-2-enoyl-ACP  (cytosol)

109. 4-methyl-trans-hex-2-enoyl-ACP:NAD+ oxidoreductase (A-specific) (rxn05433_c), EC 1.3.1.0
   NADH + H+ + 4-methyl-trans-hex-2-enoyl-ACP => NAD + 4-methyl-hexanoyl-ACP  (cytosol)
   Genes: 152331_._23_._peg_._1679

110. 4-methyl-hexanoyl-ACP:malonyl-[acyl-carrier-protein] C-acyltransferase (decarboxylating) (rxn05363_c), EC 2.3.1.0
   Malonyl-acyl-carrierprotein- + 4-methyl-hexanoyl-ACP => CO2 + ACP + 6-methyl-3-oxo-octanoyl-ACP  (cytosol)
   Genes: 152331_._23_._peg_._1669 and 152331_._23_._peg_._1673

111. 6-methyl-3-oxo-octanoyl-ACP:NADP+ oxidoreductase (rxn05364_c), EC 1.1.1.0
   NADPH + H+ + 6-methyl-3-oxo-octanoyl-ACP => NADP + 6-methyl-3-hydroxy-octanoyl-ACP  (cytosol)

112. 6-methyl-3-hydroxy-octanoyl-ACP hydro-lyase (rxn05365_c), EC 4.2.1.0
   6-methyl-3-hydroxy-octanoyl-ACP => H2O + 6-methyl-trans-oct-2-enoyl-ACP  (cytosol)

113. 6-methyl-trans-oct-2-enoyl-ACP:NAD+ oxidoreductase (A-specific) (rxn05434_c), EC 1.3.1.0
   NADH + H+ + 6-methyl-trans-oct-2-enoyl-ACP => NAD + 6-methyl-octanoyl-ACP  (cytosol)
   Genes: 152331_._23_._peg_._1679

114. 6-methyl-octanoyl-ACP:malonyl-[acyl-carrier-protein] C-acyltransferase (decarboxylating) (rxn05367_c), EC 2.3.1.0
   Malonyl-acyl-carrierprotein- + 6-methyl-octanoyl-ACP => CO2 + ACP + 8-methyl-3-oxo-decanoyl-ACP  (cytosol)
   Genes: 152331_._23_._peg_._1669 and 152331_._23_._peg_._1673

115. 8-methyl-3-oxo-decanoyl-ACP:NADP+ oxidoreductase (rxn05368_c), EC 1.1.1.0
   NADPH + H+ + 8-methyl-3-oxo-decanoyl-ACP => NADP + 8-methyl-3-hydroxy-decanoyl-ACP  (cytosol)

116. 8-methyl-3-hydroxy-decanoyl-ACP hydro-lyase (rxn05369_c), EC 4.2.1.0
   8-methyl-3-hydroxy-decanoyl-ACP => H2O + 8-methyl-trans-dec-2-enoyl-ACP  (cytosol)

117. 8-methyl-trans-dec-2-enoyl-ACP:NAD+ oxidoreductase (A-specific) (rxn05435_c), EC 1.3.1.0
   NADH + H+ + 8-methyl-trans-dec-2-enoyl-ACP => NAD + 8-methyl-decanoyl-ACP  (cytosol)
   Genes: 152331_._23_._peg_._1679

118. 8-methyl-decanoyl-ACP:malonyl-[acyl-carrier-protein] C-acyltransferase (decarboxylating) (rxn05371_c), EC 2.3.1.0
   Malonyl-acyl-carrierprotein- + 8-methyl-decanoyl-ACP => CO2 + ACP + 10-methyl-3-oxo-dodecanoyl-ACP  (cytosol)
   Genes: 152331_._23_._peg_._1669 and 152331_._23_._peg_._1673

119. 10-methyl-3-oxo-dodecanoyl-ACP:NADP+ oxidoreductase (rxn05372_c), EC 1.1.1.0
   NADPH + H+ + 10-methyl-3-oxo-dodecanoyl-ACP => NADP + 10-methyl-3-hydroxy-dodecanoyl-ACP  (cytosol)

120. 10-methyl-3-hydroxy-dodecanoyl-ACP hydro-lyase (rxn05373_c), EC 4.2.1.0
   10-methyl-3-hydroxy-dodecanoyl-ACP => H2O + 10-methyl-trans-dodec-2-enoyl-ACP  (cytosol)

121. 10-methyl-trans-dodec-2-enoyl-ACP:NAD+ oxidoreductase (A-specific) (rxn05436_c), EC 1.3.1.0
   NADH + H+ + 10-methyl-trans-dodec-2-enoyl-ACP => NAD + 10-methyl-dodecanoyl-ACP  (cytosol)
   Genes: 152331_._23_._peg_._1679

122. 10-methyl-dodecanoyl-ACP:malonyl-[acyl-carrier-protein] C-acyltransferase (decarboxylating) (rxn05375_c), EC 2.3.1.0
   Malonyl-acyl-carrierprotein- + 10-methyl-dodecanoyl-ACP => CO2 + ACP + 12-methyl-3-oxo-tetra-decanoyl-ACP  (cytosol)
   Genes: 152331_._23_._peg_._1669 and 152331_._23_._peg_._1673

123. 12-methyl-3-oxo-tetra-decanoyl-ACP:NADP+ oxidoreductase (rxn05376_c), EC 1.1.1.0
   NADPH + H+ + 12-methyl-3-oxo-tetra-decanoyl-ACP => NADP + 12-methyl-3-hydroxy-tetra-decanoyl-ACP  (cytosol)

124. 12-methyl-3-hydroxy-tetra-decanoyl-ACP hydro-lyase (rxn05377_c), EC 4.2.1.0
   12-methyl-3-hydroxy-tetra-decanoyl-ACP => H2O + 12-methyl-trans-tetra-dec-2-enoyl-ACP  (cytosol)

125. 12-methyl-trans-tetra-dec-2-enoyl-ACP:NAD+ oxidoreductase (A-specific) (rxn05437_c), EC 1.3.1.0
   NADH + H+ + 12-methyl-trans-tetra-dec-2-enoyl-ACP => NAD + 12-methyl-tetra-decanoyl-ACP  (cytosol)
   Genes: 152331_._23_._peg_._1679

126. 12-methyl-tetra-decanoyl-ACP:malonyl-[acyl-carrier-protein] C-acyltransferase (decarboxylating) (rxn05379_c), EC 2.3.1.0
   Malonyl-acyl-carrierprotein- + 12-methyl-tetra-decanoyl-ACP => CO2 + ACP + 14-methyl-3-oxo-hexa-decanoyl-ACP  (cytosol)
   Genes: 152331_._23_._peg_._1669 and 152331_._23_._peg_._1673

127. 14-methyl-3-oxo-hexa-decanoyl-ACP:NADP+ oxidoreductase (rxn05380_c), EC 1.1.1.0
   NADPH + H+ + 14-methyl-3-oxo-hexa-decanoyl-ACP => NADP + 14-methyl-3-hydroxy-hexa-decanoyl-ACP  (cytosol)

128. 14-methyl-3-hydroxy-hexa-decanoyl-ACP hydro-lyase (rxn05381_c), EC 4.2.1.0
   14-methyl-3-hydroxy-hexa-decanoyl-ACP => H2O + 14-methyl-trans-hexa-dec-2-enoyl-ACP  (cytosol)

129. 14-methyl-trans-hexa-dec-2-enoyl-ACP:NAD+ oxidoreductase (A-specific) (rxn05438_c), EC 1.3.1.0
   NADH + H+ + 14-methyl-trans-hexa-dec-2-enoyl-ACP => NAD + 14-methyl-hexa-decanoyl-ACP  (cytosol)
   Genes: 152331_._23_._peg_._1679

130. DNA replication (rxn13783_c)
   => DNA replication  (cytosol)
   Genes: (152331_._23_._peg_._1954 or 152331_._23_._peg_._936) and (152331_._23_._peg_._2130 or 152331_._23_._peg_._2218) and 152331_._23_._peg_._153 and 152331_._23_._peg_._1650 and 152331_._23_._peg_._1892 and 152331_._23_._peg_._1898 and 152331_._23_._peg_._2322 and 152331_._23_._peg_._2337 and 152331_._23_._peg_._2351 and 152331_._23_._peg_._2352 and 152331_._23_._peg_._2400 and 152331_._23_._peg_._2414 and 152331_._23_._peg_._2423 and 152331_._23_._peg_._2424 and 152331_._23_._peg_._2429 and 152331_._23_._peg_._941 and 152331_._23_._peg_._942 and 152331_._23_._peg_._945 and 152331_._23_._peg_._946

131. ATP:guanidinoethyyl-methyl-phosphate phosphotransferase (rxn03046_c), EC 2.7.3.7
   ATP + Guanidinoethyl methyl phosphate <=> ADP + H+ + N'-Phosphoguanidinoethyl methyl phosphate  (cytosol)
   Genes: 152331_._23_._peg_._574

132. O-Succinylbenzoyl-CoA 1,4-dihydroxy-2-naphthoate-lyase (rxn02898_c), EC 4.1.3.36
   Succinylbenzoyl-CoA => CoA + 1-4-Dihydroxy-2-naphthoate  (cytosol)
   Genes: 152331_._23_._peg_._587

133. ATP:D-ribose-5-phosphate 1-phosphotransferase (rxn00771_c), EC 2.7.1.18
   ATP + H+ + ribose-5-phosphate <=> ADP + Ribose 1,5-bisphosphate  (cytosol)
   Genes: 152331_._23_._peg_._46

134. rxn03463 (rxn03463_c), EC 2.4.99.8
   CMP-N-acetylneuraminate + GT1a <=> CMP + H+ + GQ1  (cytosol)
   Genes: 152331_._23_._peg_._2314

135. Acylneuraminyl hydrolase (rxn03465_c), EC 3.2.1.18
   Neu5Ac + GT1b <=> H2O + GQ1  (cytosol)
   Genes: 152331_._23_._peg_._981

136. Lactose galactohydrolase (rxn00816_c), EC 3.2.1.108, 3.2.1.23
   H2O + LACT <=> D-Glucose + Galactose  (cytosol)
   Genes: 152331_._23_._peg_._286 or 152331_._23_._peg_._1535 or 152331_._23_._peg_._285 or 152331_._23_._peg_._1535

137. Maltodextrin glucosidase (maltopentaose) (rxn08934_c)
   H2O + Maltopentaose <=> D-Glucose + Maltotetraose  (cytosol)
   Genes: 152331_._23_._peg_._1517

138. D-Glucose-1-phosphate:D-glucose-1-phosphate 6-phosphotransferase (rxn00013_c), EC 2.7.1.41
   2 H+ + 2 Glucose-1-phosphate <=> D-Glucose + D-glucose-1,6-biphosphate  (cytosol)
   Genes: 152331_._23_._peg_._264 or 152331_._23_._peg_._888

139. Maltodextrin glucosidase (maltohexaose) (rxn08935_c)
   H2O + Maltohexaose <=> D-Glucose + Maltopentaose  (cytosol)
   Genes: 152331_._23_._peg_._1517

140. Maltodextrin glucosidase (maltotetraose) (rxn08933_c)
   H2O + Maltotetraose <=> D-Glucose + Amylotriose  (cytosol)
   Genes: 152331_._23_._peg_._1517

141. D-glucose aldose-ketose-isomerase (rxn00223_c), EC 5.3.1.5
   D-Glucose <=> D-Fructose  (cytosol)
   Genes: 152331_._23_._peg_._1081

142. ATP:D-fructose 6-phosphotransferase (rxn00547_c), EC 2.7.1.1, 2.7.1.4
   ATP + D-Fructose <=> ADP + H+ + D-fructose-6-phosphate  (cytosol)
   Genes: 152331_._23_._peg_._1085

143. ITP:D-fructose-6-phosphate 1-phosphotransferase (rxn00557_c), EC 2.7.1.11
   ITP + D-fructose-6-phosphate <=> H+ + IDP + D-fructose-1,6-bisphosphate  (cytosol)
   Genes: 152331_._23_._peg_._1602 or 152331_._23_._peg_._2085